One subsystem of MAGs_co_5657 (ParkinsonLab/ChickenGIT_modeling), a genome-scale metabolic model of an organism or community that the file does not name: 3 reactions and 3 genes.

1. dTTP:alpha-D-glucose-1-phosphate thymidylyltransferase, EC 2.7.7.24
   Glucose-1-phosphate + TTP <=> PPi + dTDPglucose  (cytosol)
   Genes: MAGs_co_5657_fna12_19585_18728

2. dTDPglucose 4,6-hydro-lyase, EC 4.2.1.46
   dTDPglucose => H2O + dTDP-4-oxo-6-deoxy-D-glucose  (cytosol)
   Genes: MAGs_co_5657_fna12_17357_16335 or MAGs_co_5657_fna20_921_1

3. dTDP-4-dehydro-6-deoxy-D-glucose 3,5-epimerase, EC 5.1.3.13
   dTDP-4-oxo-6-deoxy-D-glucose <=> dTDP-4-oxo-L-rhamnose  (cytosol)

Subsystem: dTDP-4-O-demethyl-beta-L-noviose biosynthesis